Biosynthesis of various plant secondary metabolites - Rickettsia typhi TH1527
KEGG pathway rtt00999
Organism: Rickettsia typhi TH1527 (Prokaryotes > Bacteria > Alphaproteobacteria > Rickettsia)
Derived from the reference map by orthology, which does not show that the pathway is active here.
Class: Metabolism > Biosynthesis of other secondary metabolites

Reactions:
  L-Methionine => S-Adenosyl-L-methionine. Orthophosphate + Diphosphate + S-Adenosyl-L-methionine <=> ATP + L-Methionine + H2O (R00177, EC 2.5.1.6). Catalysed by S-adenosylmethionine synthetase: RTTH1527_03675.
  cis-beta-D-Glucosyl-2-hydroxycinnamate => cis-2-Hydroxycinnamate. cis-beta-D-Glucosyl-2-hydroxycinnamate + H2O <=> cis-2-Hydroxycinnamate + D-Glucose (R04998, EC 3.2.1.21). Catalysed by beta-glucosidase: RTTH1527_03360.
